Terpenoid backbone biosynthesis in Staphylococcus aureus M1060
Subsystem of AGORA2 Staphylococcus aureus M1060, a genome-scale metabolic model of Staphylococcus aureus M1060, version 2.01. It holds 8 reactions and 5 genes.

1. 1-deoxy-D-xylulose 5-phosphate synthase, EC 4.1.3.37
   Glyceraldehyde 3-phosphate + proton + Pyruvate -> Carbon dioxide + 1-deoxy-D-xylulose 5-phosphate  (cytosol)
   MetaNetX MNXR55306

2. geranylgeranyltranstransferase, EC 2.5.1.81
   2-trans,6-trans,10-trans-geranylgeranyl diphosphate(3-) + Isopentenyl diphosphate -> all-trans-Pentaprenyl diphosphate + Diphosphate  (cytosol)
   Genes: I891_RS14470 or I891_RS14480
   MetaNetX MNXR71442

3. trans-pentaprenyltranstransferase, EC 2.5.1.90
   Isopentenyl diphosphate + all-trans-Pentaprenyl diphosphate -> all-trans-Hexaprenyl diphosphate + Diphosphate  (cytosol)
   Genes: I891_RS14470 or I891_RS14480
   MetaNetX MNXR74519

4. trans-hexaprenyltranstransferase, EC 2.5.1.30
   all-trans-Hexaprenyl diphosphate + Isopentenyl diphosphate -> all-trans-Heptaprenyl diphosphate + Diphosphate  (cytosol)
   Genes: I891_RS14480 and I891_RS14470
   MetaNetX MNXR69238

5. all-trans-Heptaprenyltransferase, EC 2.5.1.90
   all-trans-Heptaprenyl diphosphate + Isopentenyl diphosphate -> all-trans-Octaprenyl diphosphate + Diphosphate  (cytosol)
   MetaNetX MNXR74518

6. 2-C-methyl-D-erythritol 4-phosphate cytidylyltransferase, EC 2.7.7.60
   2-C-methyl-D-erythritol 4-phosphate + CTP + proton -> 4-(cytidine 5-diphospho)-2-C-methyl-D-erythritol + Diphosphate  (cytosol)
   Genes: I891_RS08685 or I891_RS08665
   MetaNetX MNXR69431

7. 4-(cytidine 5-diphospho)-2-C-methyl-D-erythritol kinase, EC 2.7.1.148
   4-(cytidine 5-diphospho)-2-C-methyl-D-erythritol + ATP -> 2-phospho-4-(cytidine 5-diphospho)-2-C-methyl-D-erythritol + ADP + proton  (cytosol)
   Genes: I891_RS09730
   MetaNetX MNXR1102

8. prenyl transferase, EC 2.5.1.30
   Farnesyl diphosphate + 4 Isopentenyl diphosphate -> all-trans-Heptaprenyl diphosphate + 4 Diphosphate  (cytosol)

Genes: I891_RS09730, I891_RS14470, I891_RS14480, I891_RS08685, I891_RS08665